Pathway: Biosynthesis of secondary metabolites - Primulina huaijiensis (part 4 of 4)
KEGG pathway phua01110
Organism: Primulina huaijiensis (Eukaryotes > Plants > Eudicots > African violet family)
Genes are placed on KEGG's reference pathway by orthology. The organism may not use every step.
Only part of this genome's gene assignments is listed here.

## Further reactions
L-Arginine <=> Agmatine. L-Arginine <=> Agmatine + CO2 (R00566, EC 4.1.1.19). Catalysed by arginine decarboxylase: 140983816, 140987408.
Agmatine <=> N-Carbamoylputrescine. Agmatine + H2O <=> N-Carbamoylputrescine + Ammonia (R01416, EC 3.5.3.12). Catalysed by agmatine deiminase: 140959129.
Isocitrate <=> 2-Oxoglutarate. Isocitrate + NAD+ <=> 2-Oxoglutarate + CO2 + NADH + H+ (R00709, EC 1.1.1.41). Catalysed by isocitrate dehydrogenase (NAD+): 140962400, 140985235, 140986035, 140987555, 140991570.
Isocitrate <=> Oxalosuccinate. Isocitrate + NADP+ <=> Oxalosuccinate + NADPH + H+ (R01899, EC 1.1.1.42). Catalysed by isocitrate dehydrogenase: 140960368, 140962455, 140963786, 140970952, 140986705.
Oxalosuccinate <=> 2-Oxoglutarate. Oxalosuccinate <=> 2-Oxoglutarate + CO2 (R00268, EC 1.1.1.42). Catalysed by isocitrate dehydrogenase: 140960368, 140962455, 140963786, 140970952, 140986705.
(S)-Malate <=> Fumarate. (S)-Malate <=> Fumarate + H2O (R01082, EC 4.2.1.2). Catalysed by fumarate hydratase, class II: 140961657.
D-Glucose 1-phosphate <=> alpha-D-Glucose 6-phosphate (R00959, EC 5.4.2.2). Catalysed by phosphoglucomutase: 140964425, 140964426, 140982499.
alpha-D-Glucose 6-phosphate <=> beta-D-Glucose 6-phosphate (R02739, EC 5.1.3.15, 5.3.1.9). Catalysed by glucose-6-phosphate 1-epimerase: 140957501, 140959055, 140962404, 140963435, 140972718, 140976284, 140980005, 140980178; glucose-6-phosphate isomerase: 140961367, 140965655, 140982537.
beta-D-Glucose 6-phosphate <=> D-Glucono-1,5-lactone 6-phosphate. beta-D-Glucose 6-phosphate + NADP+ <=> D-Glucono-1,5-lactone 6-phosphate + NADPH + H+ (R02736, EC 1.1.1.363, 1.1.1.49). Catalysed by glucose-6-phosphate 1-dehydrogenase: 140969413, 140974488, 140976071, 140983416, 140987994, 140990057.
D-Glucono-1,5-lactone 6-phosphate <=> 6-Phospho-D-gluconate. D-Glucono-1,5-lactone 6-phosphate + H2O <=> 6-Phospho-D-gluconate (R02035, EC 3.1.1.31). Catalysed by 6-phosphogluconolactonase: 140956618, 140990296, 140990328.
6-Phospho-D-gluconate <=> D-Ribulose 5-phosphate. 6-Phospho-D-gluconate + NADP+ <=> D-Ribulose 5-phosphate + CO2 + NADPH + H+ (R01528, EC 1.1.1.44). Catalysed by 6-phosphogluconate dehydrogenase: 140962526, 140970826, 140983373, 140984790, 140990273.
6-Phospho-D-gluconate <=> D-Ribulose 5-phosphate. 6-Phospho-D-gluconate + NAD+ <=> D-Ribulose 5-phosphate + CO2 + NADH + H+ (R10221, EC 1.1.1.343). Catalysed by 6-phosphogluconate dehydrogenase: 140962526, 140970826, 140983373, 140984790, 140990273.
beta-D-Glucose 6-phosphate <=> D-Glucono-1,5-lactone 6-phosphate. beta-D-Glucose 6-phosphate + NAD+ <=> D-Glucono-1,5-lactone 6-phosphate + NADH + H+ (R10907, EC 1.1.1.363). Catalysed by glucose-6-phosphate 1-dehydrogenase: 140969413, 140974488, 140976071, 140983416, 140987994, 140990057.
alpha-D-Glucose 6-phosphate <=> beta-D-Fructose 6-phosphate (R02740, EC 5.3.1.9). Catalysed by glucose-6-phosphate isomerase: 140961367, 140965655, 140982537.
alpha-D-Glucose 6-phosphate <=> D-Fructose 6-phosphate (R13199, EC 5.3.1.9). Catalysed by glucose-6-phosphate isomerase: 140961367, 140965655, 140982537.
D-Glucose 1-phosphate <=> D-Glucose 6-phosphate (R08639, EC 5.4.2.2). Catalysed by phosphoglucomutase: 140964425, 140964426, 140982499.
D-Glucose 6-phosphate <=> D-Glucose. ATP + D-Glucose <=> ADP + D-Glucose 6-phosphate (R00299, EC 2.7.1.1). Catalysed by hexokinase: 140978287, 140980552, 140983226, 140986272.
D-Gluconic acid <=> 6-Phospho-D-gluconate. ATP + D-Gluconic acid <=> ADP + 6-Phospho-D-gluconate (R01737, EC 2.7.1.12). Catalysed by gluconokinase: 140987100.
D-Glucose 6-phosphate <=> D-Fructose 6-phosphate (R00771, EC 5.3.1.9). Catalysed by glucose-6-phosphate isomerase: 140961367, 140965655, 140982537.
D-Glucose 6-phosphate <=> 1D-myo-Inositol 3-phosphate (R07324, EC 5.5.1.4). Catalysed by myo-inositol-1-phosphate synthase: 140974135.
1D-myo-Inositol 3-phosphate <=> myo-Inositol. 1D-myo-Inositol 3-phosphate + H2O <=> myo-Inositol + Orthophosphate (R01187, EC 3.1.3.25). Catalysed by myo-inositol-1(or 4)-monophosphatase: 140980992; inositol-phosphate phosphatase / L-galactose 1-phosphate phosphatase: 140959795, 140969939, 140976850, 140987979.
Starch <=> D-Glucose 1-phosphate. Starch + Orthophosphate <=> Amylose + D-Glucose 1-phosphate (R02111, EC 2.4.1.1). Catalysed by glycogen phosphorylase: 140963901, 140975337, 140979437; 4-alpha-glucanotransferase: 140964765, 140982772.
Starch <=> Maltose + Dextrin. Starch <=> Dextrin + Maltose (R02112, EC 3.2.1.1, 3.2.1.2). Catalysed by alpha-amylase: 140968719, 140969490; beta-amylase: 140963600, 140970714, 140987428.
Maltodextrin <=> Maltose. Maltodextrin + H2O <=> Maltose (R11262, EC 3.2.1.1, 3.2.1.2). Catalysed by alpha-amylase: 140968719, 140969490; beta-amylase: 140963600, 140970714, 140987428.
alpha,alpha-Trehalose <=> D-Glucose. alpha,alpha-Trehalose + H2O <=> 2 D-Glucose (R00010, EC 3.2.1.28). Catalysed by alpha,alpha-trehalase: 140968482, 140981339.
Eriodictyol <=> Taxifolin. Eriodictyol + 2-Oxoglutarate + Oxygen <=> Taxifolin + Succinate + CO2 (R03640, EC 1.14.11.9). Catalysed by naringenin 3-dioxygenase: 140961194, 140971561.
Taxifolin <=> Quercetin. Taxifolin + 2-Oxoglutarate + Oxygen <=> Quercetin + Succinate + CO2 + H2O (R02160, EC 1.14.20.6). Catalysed by flavonol synthase: 140971631.
Myricetin <=> Laricitrin. Myricetin + S-Adenosyl-L-methionine <=> Laricitrin + S-Adenosyl-L-homocysteine (R06815, EC 2.1.1.267). Catalysed by flavonoid O-methyltransferase: 140982457.
Laricitrin <=> Syringetin. Laricitrin + S-Adenosyl-L-methionine <=> Syringetin + S-Adenosyl-L-homocysteine (R06816, EC 2.1.1.267). Catalysed by flavonoid O-methyltransferase: 140982457.
Dihydromyricetin <=> Myricetin. Dihydromyricetin + 2-Oxoglutarate + Oxygen <=> Myricetin + Succinate + CO2 + H2O (R06539, EC 1.14.20.6). Catalysed by flavonol synthase: 140971631.
Pentahydroxyflavanone <=> Dihydromyricetin. Pentahydroxyflavanone + 2-Oxoglutarate + Oxygen <=> Dihydromyricetin + Succinate + CO2 (R05039, EC 1.14.11.9). Catalysed by naringenin 3-dioxygenase: 140961194, 140971561.
Succinate <=> Succinyl-CoA. GTP + Succinate + CoA <=> GDP + Orthophosphate + Succinyl-CoA (R00432, EC 6.2.1.4). Catalysed by succinyl-CoA synthetase alpha subunit: 140982857, 140990714; succinyl-CoA synthetase beta subunit: 140990436, 140991124.
Succinate <=> Succinyl-CoA. ITP + Succinate + CoA <=> IDP + Orthophosphate + Succinyl-CoA (R00727, EC 6.2.1.4). Catalysed by succinyl-CoA synthetase alpha subunit: 140982857, 140990714; succinyl-CoA synthetase beta subunit: 140990436, 140991124.
Succinate <=> Fumarate. Quinone + Succinate <=> Hydroquinone + Fumarate (R02164, EC 1.3.5.1). Catalysed by succinate dehydrogenase (ubiquinone) flavoprotein subunit: 140970554, 140986502; succinate dehydrogenase (ubiquinone) iron-sulfur subunit: 140963662, 140971098.
O-Phospho-L-homoserine <=> L-Cystathionine. O-Phospho-L-homoserine + L-Cysteine <=> L-Cystathionine + Orthophosphate (R13363, EC 2.5.1.160). Catalysed by plant cystathionine gamma-synthase: 140969136, 140974449.
L-Threonine <=> Glycine. L-Threonine <=> Glycine + Acetaldehyde (R00751, EC 4.1.2.48). Catalysed by threonine aldolase: 140976993, 140976994.
L-Threonine <=> 2-Oxobutanoate. L-Threonine <=> 2-Oxobutanoate + Ammonia (R00996, EC 4.3.1.19). Catalysed by threonine dehydratase: 140969307, 140971202, 140991841.
Abscisate <=> 8'-Hydroxyabscisate. Abscisate + [Reduced NADPH---hemoprotein reductase] + Oxygen <=> 8'-Hydroxyabscisate + [Oxidized NADPH---hemoprotein reductase] + H2O (R07202, EC 1.14.14.137). Catalysed by (+)-abscisic acid 8'-hydroxylase: 140961830, 140968000, 140969302, 140983125, 140988269, 140990169.
dTDP-L-rhamnose <=> dTDP-4-oxo-6-deoxy-D-glucose. dTDP-L-rhamnose + NADP+ <=> dTDP-4-oxo-6-deoxy-D-glucose + NADPH + H+ (R08935, EC 1.1.1.-). Catalysed by 3,5-epimerase/4-reductase: 140977994.
(6E)-8-Hydroxygeraniol <=> (6E)-8-Oxogeranial. (6E)-8-Hydroxygeraniol + 2 NADP+ <=> (6E)-8-Oxogeranial + 2 NADPH + 2 H+ (R08499, EC 1.1.1.324). Catalysed by 8-hydroxygeraniol dehydrogenase: 140958431, 140959576, 140960475, 140963832, 140974172.
Geranyl diphosphate <=> all-trans-Nonaprenyl diphosphate. Geranyl diphosphate + 7 Isopentenyl diphosphate <=> all-trans-Nonaprenyl diphosphate + 7 Diphosphate (R09250, EC 2.5.1.84). Catalysed by all-trans-nonaprenyl-diphosphate synthase: 140964443, 140977193, 140988014.
delta-Carotene <=> epsilon-Carotene (R07840, EC 5.5.1.18). Catalysed by lycopene epsilon-cyclase: 140971441.
9-cis-10'-Apo-beta-carotenal <=> Carlactone. 9-cis-10'-Apo-beta-carotenal + 2 Oxygen <=> Carlactone + (2E,4E,6E)-7-Hydroxy-4-methylhepta-2,4,6-trienal (R10558, EC 1.13.11.69). Catalysed by carlactone synthase / all-trans-10'-apo-beta-carotenal 13,14-cleaving dioxygenase: 140989008.
Links Echinenone and 3'-Hydroxyechinenone. Echinenone + 2 Reduced ferredoxin + H+ + Oxygen <=> 3'-Hydroxyechinenone + 2 Oxidized ferredoxin + H2O (R07561, EC 1.14.15.24). Catalysed by beta-carotene 3-hydroxylase: 140985580.
Links 3'-Hydroxyechinenone and Adonixanthin. 3'-Hydroxyechinenone + 2 Reduced ferredoxin + H+ + Oxygen <=> Adonixanthin + 2 Oxidized ferredoxin + H2O (R07569, EC 1.14.15.24). Catalysed by beta-carotene 3-hydroxylase: 140985580.
Echinenone <=> 3-Hydroxyechinenone. Echinenone + 2 Reduced ferredoxin + H+ + Oxygen <=> 3-Hydroxyechinenone + 2 Oxidized ferredoxin + H2O (R07562, EC 1.14.15.24). Catalysed by beta-carotene 3-hydroxylase: 140985580.
3-Hydroxyechinenone <=> Adonixanthin. 3-Hydroxyechinenone + 2 Reduced ferredoxin + H+ + Oxygen <=> Adonixanthin + 2 Oxidized ferredoxin + H2O (R07570, EC 1.14.15.24). Catalysed by beta-carotene 3-hydroxylase: 140985580.
Violaxanthin <=> Capsorubin (R07320, EC 5.3.99.8). Catalysed by capsanthin/capsorubin synthase: 140956935.
Antheraxanthin <=> Capsanthin (R07321, EC 5.3.99.8). Catalysed by capsanthin/capsorubin synthase: 140956935.
Dihydrokaempferol <=> Kaempferol. Dihydrokaempferol + 2-Oxoglutarate + Oxygen <=> Kaempferol + Succinate + CO2 + H2O (R03126, EC 1.14.20.6). Catalysed by flavonol synthase: 140971631.
Fe-coproporphyrin III <=> Coproporphyrin III. Fe-coproporphyrin III + 2 H+ <=> Coproporphyrin III + Fe2+ (R11329, EC 4.99.1.9). Catalysed by protoporphyrin/coproporphyrin ferrochelatase: 140963724, 140975100, 140979860.
Aminofructose 6-phosphate <=> Iminoerythrose 4-phosphate. Aminofructose 6-phosphate + D-Ribose 5-phosphate <=> Iminoerythrose 4-phosphate + Sedoheptulose 7-phosphate (R06590, EC 2.2.1.1). Catalysed by transketolase: 140958559, 140972780, 140985728.
Cadaverine <=> 5-Aminopentanal. Cadaverine + H2O + Oxygen <=> 5-Aminopentanal + Ammonia + Hydrogen peroxide (R06740, EC 1.4.3.21). Catalysed by primary-amine oxidase: 140969645, 140969662, 140969663, 140970041, 140975466, 140980695, 140980920, 140986220.
AMP <=> ADP. ADP + H2O <=> AMP + Orthophosphate (R00122, EC 3.6.1.5). Catalysed by apyrase: 140957248; apyrase: 140979452.
AMP <=> ADP. ATP + AMP <=> 2 ADP (R00127, EC 2.7.4.3). Catalysed by adenylate kinase: 140960272, 140961989, 140971728, 140974514, 140975661, 140983290, 140990938; adenylate kinase: 140987694.
AMP <=> IMP. AMP + H2O <=> IMP + Ammonia (R00181, EC 3.5.4.6). Catalysed by AMP deaminase: 140958964, 140964406, 140971071, 140977165.
IMP <=> 1-(5'-Phosphoribosyl)-5-formamido-4-imidazolecarboxamide. IMP + H2O <=> 1-(5'-Phosphoribosyl)-5-formamido-4-imidazolecarboxamide (R01127, EC 3.5.4.10). Catalysed by phosphoribosylaminoimidazolecarboxamide formyltransferase / IMP cyclohydrolase: 140957278.
IMP <=> Xanthosine 5'-phosphate. IMP + NAD+ + H2O <=> Xanthosine 5'-phosphate + NADH + H+ (R01130, EC 1.1.1.205). Catalysed by IMP dehydrogenase: 140964148, 140980902.
Xanthosine 5'-phosphate <=> Xanthine. Xanthosine 5'-phosphate + Diphosphate <=> Xanthine + 5-Phospho-alpha-D-ribose 1-diphosphate (R02142, EC 2.4.2.8). Catalysed by hypoxanthine phosphoribosyltransferase: 140961995.
Xanthosine 5'-phosphate <=> Xanthosine. Xanthosine 5'-phosphate + H2O <=> Xanthosine + Orthophosphate (R02719, EC 3.1.3.5). Catalysed by 5'/3'-nucleotidase: 140981317.
L-Asparagine <=> L-Aspartate. L-Asparagine + H2O <=> L-Aspartate + Ammonia (R00485, EC 3.5.1.1). Catalysed by L-asparaginase / beta-aspartyl-peptidase: 140957240, 140961810, 140983483, 140989502.
Sulfate <=> Adenylyl sulfate. ATP + Sulfate <=> Diphosphate + Adenylyl sulfate (R00529, EC 2.7.7.4). Catalysed by 3'-phosphoadenosine 5'-phosphosulfate synthase: 140962978, 140969385, 140969630.
L-Asparagine <=> L-Aspartate. ATP + L-Aspartate + L-Glutamine + H2O <=> AMP + Diphosphate + L-Asparagine + L-Glutamate (R00578, EC 6.3.5.4). Catalysed by asparagine synthase (glutamine-hydrolysing): 140957748, 140959124, 140973049.
N-Acetylornithine <=> L-Ornithine. N-Acetylornithine + H2O <=> Acetate + L-Ornithine (R00669, EC 3.5.1.14, 3.5.1.16). Catalysed by acetylornithine deacetylase: 140967113; aminoacylase: 140973436.
(S)-Lactate <=> Pyruvate. (S)-Lactate + NAD+ <=> Pyruvate + NADH + H+ (R00703, EC 1.1.1.27). Catalysed by L-lactate dehydrogenase: 140978023, 140981808.
Ethanol <=> Acetaldehyde. Ethanol + NADP+ <=> Acetaldehyde + NADPH + H+ (R00746, EC 1.1.1.2). Catalysed by alcohol dehydrogenase (NADP+): 140969060.
Ethanol <=> Acetaldehyde. Ethanol + NAD+ <=> Acetaldehyde + NADH + H+ (R00754, EC 1.1.1.1). Catalysed by alcohol dehydrogenase: 140988221; S-(hydroxymethyl)glutathione dehydrogenase / alcohol dehydrogenase: 140968313, 140980701, 140989940; alcohol dehydrogenase class-P: 140988221, 140960871, 140975153, 140975439, 140989200.
5-Phosphoribosylamine <=> 5-Phospho-alpha-D-ribose 1-diphosphate. 5-Phosphoribosylamine + Diphosphate + L-Glutamate <=> L-Glutamine + 5-Phospho-alpha-D-ribose 1-diphosphate + H2O (R01072, EC 2.4.2.14). Catalysed by amidophosphoribosyltransferase: 140962923, 140969055, 140984460.
L-Leucine <=> 4-Methyl-2-oxopentanoate. L-Leucine + 2-Oxoglutarate <=> 4-Methyl-2-oxopentanoate + L-Glutamate (R01090, EC 2.6.1.42). Catalysed by branched-chain amino acid aminotransferase: 140965416, 140974333, 140976249.
Butanoyl-CoA <=> Crotonoyl-CoA. Butanoyl-CoA + FAD <=> FADH2 + Crotonoyl-CoA (R01175, EC 1.3.3.6, 1.3.8.7). Catalysed by acyl-CoA oxidase: 140959768, 140974132, 140976780, 140977163, 140987885; acyl-CoA dehydrogenase: 140987841.
L-Asparagine <=> 3-Cyano-L-alanine. L-Asparagine <=> 3-Cyano-L-alanine + H2O (R01267, EC 3.5.5.4, 4.2.1.65). Catalysed by beta-cyano-L-alanine hydratase/nitrilase: 140959659.
Phenyllactate <=> Phenylpyruvate. Phenyllactate + NAD+ <=> Phenylpyruvate + NADH + H+ (R01370, EC 1.1.1.237). Catalysed by hydroxyphenylpyruvate reductase: 140975791.
Phenyllactate <=> Phenylpyruvate. Phenyllactate + NADP+ <=> Phenylpyruvate + NADPH + H+ (R01371, EC 1.1.1.237). Catalysed by hydroxyphenylpyruvate reductase: 140975791.
alpha-D-Glucose <=> beta-D-Glucose (R01602, EC 5.1.3.3). Catalysed by aldose 1-epimerase: 140957242, 140965137, 140973448, 140975542, 140991844.
beta-D-Glucose <=> beta-D-Glucose 6-phosphate. ATP + beta-D-Glucose <=> ADP + beta-D-Glucose 6-phosphate (R01600, EC 2.7.1.1). Catalysed by hexokinase: 140978287, 140980552, 140983226, 140986272.
alpha-D-Glucose <=> alpha-D-Glucose 6-phosphate. ATP + alpha-D-Glucose <=> ADP + alpha-D-Glucose 6-phosphate (R01786, EC 2.7.1.1). Catalysed by hexokinase: 140978287, 140980552, 140983226, 140986272.
(S)-3-Hydroxybutanoyl-CoA <=> Acetoacetyl-CoA. (S)-3-Hydroxybutanoyl-CoA + NAD+ <=> Acetoacetyl-CoA + NADH + H+ (R01975, EC 1.1.1.35). Catalysed by enoyl-CoA hydratase/3-hydroxyacyl-CoA dehydrogenase: 140961339, 140962462, 140965742.
Cinnamaldehyde <=> Cinnamoyl-CoA. Cinnamaldehyde + CoA + NADP+ <=> Cinnamoyl-CoA + NADPH + H+ (R02506, EC 1.2.1.44). Catalysed by cinnamoyl-CoA reductase: 140956310, 140957845, 140973229, 140974813.
(+)-Neomenthol <=> (-)-Menthone. (+)-Neomenthol + NADP+ <=> (-)-Menthone + NADPH + H+ (R02548, EC 1.1.1.208). Catalysed by (+)-neomenthol dehydrogenase: 140966777, 140978622.
Prunasin <=> Mandelonitrile. Prunasin + H2O <=> Mandelonitrile + D-Glucose (R02558, EC 3.2.1.21). Catalysed by beta-glucosidase: 140974554, 140989308, 140991487; beta-glucosidase: 140956965, 140956997, 140957371, 140960194, 140961506, 140963108, 140969291, 140971802, 140973198, 140979305, 140981784; beta-glucosidase: 140956363.
Long-chain acyl-CoA <=> Long-chain fatty acid. Long-chain acyl-CoA + H2O <=> Long-chain fatty acid + CoA (R09450, EC 3.1.2.2). Catalysed by acyl-coenzyme A thioesterase 1/2/4: 140987658.
Long-chain acyl-CoA <=> Long-chain alcohol. Long-chain acyl-CoA + 2 NADPH + 2 H+ <=> Long-chain alcohol + 2 NADP+ + CoA (R10104, EC 1.2.1.84). Catalysed by alcohol-forming fatty acyl-CoA reductase: 140957405, 140962943.
Long-chain alcohol <=> Wax ester. Long-chain acyl-CoA + Long-chain alcohol <=> CoA + Wax ester (R13459, EC 2.3.1.75). Catalysed by long-chain-alcohol O-fatty-acyltransferase: 140977554, 140990864.
Tropine <=> Tropinone. Tropine + NADP+ <=> Tropinone + NADPH + H+ (R02832, EC 1.1.1.206). Catalysed by tropinone reductase I: 140982287.
Prunasin <=> Amygdalin. Prunasin + D-Glucose <=> Amygdalin + H2O (R02985, EC 3.2.1.21). Catalysed by beta-glucosidase: 140974554, 140989308, 140991487; beta-glucosidase: 140956965, 140956997, 140957371, 140960194, 140961506, 140963108, 140969291, 140971802, 140973198, 140979305, 140981784; beta-glucosidase: 140956363.
(S)-3-Hydroxybutanoyl-CoA <=> Crotonoyl-CoA. (S)-3-Hydroxybutanoyl-CoA <=> Crotonoyl-CoA + H2O (R03026, EC 4.2.1.17). Catalysed by enoyl-CoA hydratase: 140961230; enoyl-CoA hydratase/3-hydroxyacyl-CoA dehydrogenase: 140961339, 140962462, 140965742.
(S)-2-Methylbutanoyl-CoA <=> 2-Methylbut-2-enoyl-CoA. (S)-2-Methylbutanoyl-CoA + Acceptor <=> 2-Methylbut-2-enoyl-CoA + Reduced acceptor (R03172, EC 1.3.8.7). Catalysed by acyl-CoA dehydrogenase: 140987841.
Links (S)-2-Methylbutanoyl-CoA and CoA. (S)-2-Methylbutanoyl-CoA + Enzyme N6-(dihydrolipoyl)lysine <=> CoA + [Dihydrolipoyllysine-residue (2-methylpropanoyl)transferase] S-(2-methylbutanoyl)dihydrolipoyllysine (R03174, EC 2.3.1.168). Catalysed by 2-oxoisovalerate dehydrogenase E2 component (dihydrolipoyl transacylase): 140985213.
(R)-3-(4-Hydroxyphenyl)lactate <=> 3-(4-Hydroxyphenyl)pyruvate. (R)-3-(4-Hydroxyphenyl)lactate + NAD+ <=> 3-(4-Hydroxyphenyl)pyruvate + NADH + H+ (R03337, EC 1.1.1.237). Catalysed by hydroxyphenylpyruvate reductase: 140975791.
(R)-3-(4-Hydroxyphenyl)lactate <=> 3-(4-Hydroxyphenyl)pyruvate. (R)-3-(4-Hydroxyphenyl)lactate + NADP+ <=> 3-(4-Hydroxyphenyl)pyruvate + NADPH + H+ (R03339, EC 1.1.1.237). Catalysed by hydroxyphenylpyruvate reductase: 140975791.
Lathosterol <=> 5alpha-Cholest-8-en-3beta-ol (R03353, EC 5.3.3.5). Catalysed by cholestenol Delta-isomerase: 140978244.
5-Phosphoribosylamine <=> 5'-Phosphoribosylglycinamide. ATP + 5-Phosphoribosylamine + Glycine <=> ADP + Orthophosphate + 5'-Phosphoribosylglycinamide (R04144, EC 6.3.4.13). Catalysed by phosphoribosylamine---glycine ligase: 140963042.
5'-Phosphoribosyl-N-formylglycinamide <=> 2-(Formamido)-N1-(5'-phosphoribosyl)acetamidine. ATP + 5'-Phosphoribosyl-N-formylglycinamide + L-Glutamine + H2O <=> ADP + Orthophosphate + 2-(Formamido)-N1-(5'-phosphoribosyl)acetamidine + L-Glutamate (R04463, EC 6.3.5.3). Catalysed by phosphoribosylformylglycinamidine synthase: 140965880.
2-(Formamido)-N1-(5'-phosphoribosyl)acetamidine <=> Aminoimidazole ribotide. ATP + 2-(Formamido)-N1-(5'-phosphoribosyl)acetamidine <=> ADP + Orthophosphate + Aminoimidazole ribotide (R04208, EC 6.3.3.1). Catalysed by phosphoribosylformylglycinamidine cyclo-ligase: 140978222.
1-(5-Phospho-D-ribosyl)-5-amino-4-imidazolecarboxylate <=> 1-(5'-Phosphoribosyl)-5-amino-4-(N-succinocarboxamide)-imidazole. ATP + 1-(5-Phospho-D-ribosyl)-5-amino-4-imidazolecarboxylate + L-Aspartate <=> ADP + Orthophosphate + 1-(5'-Phosphoribosyl)-5-amino-4-(N-succinocarboxamide)-imidazole (R04591, EC 6.3.2.6). Catalysed by phosphoribosylaminoimidazole-succinocarboxamide synthase: 140963813.
1-(5'-Phosphoribosyl)-5-amino-4-(N-succinocarboxamide)-imidazole <=> 1-(5'-Phosphoribosyl)-5-amino-4-imidazolecarboxamide. 1-(5'-Phosphoribosyl)-5-amino-4-(N-succinocarboxamide)-imidazole <=> Fumarate + 1-(5'-Phosphoribosyl)-5-amino-4-imidazolecarboxamide (R04559, EC 4.3.2.2). Catalysed by adenylosuccinate lyase: 140966902.
1-(5'-Phosphoribosyl)-5-amino-4-imidazolecarboxamide <=> 1-(5'-Phosphoribosyl)-5-formamido-4-imidazolecarboxamide. 10-Formyltetrahydrofolate + 1-(5'-Phosphoribosyl)-5-amino-4-imidazolecarboxamide <=> Tetrahydrofolate + 1-(5'-Phosphoribosyl)-5-formamido-4-imidazolecarboxamide (R04560, EC 2.1.2.3). Catalysed by phosphoribosylaminoimidazolecarboxamide formyltransferase / IMP cyclohydrolase: 140957278.
(2S,3S)-3-Hydroxy-2-methylbutanoyl-CoA <=> 2-Methylbut-2-enoyl-CoA. (2S,3S)-3-Hydroxy-2-methylbutanoyl-CoA <=> 2-Methylbut-2-enoyl-CoA + H2O (R04204, EC 4.2.1.17). Catalysed by enoyl-CoA hydratase: 140961230.
Divinyl chlorophyllide a <=> Chlorophyllide. Divinyl chlorophyllide a + NADPH + H+ <=> Chlorophyllide + NADP+ (R06272, EC 1.3.1.75). Catalysed by divinyl chlorophyllide a 8-vinyl-reductase: 140985127.
Chlorophyllide <=> Protochlorophyllide. Chlorophyllide + NADP+ <=> Protochlorophyllide + NADPH + H+ (R03845, EC 1.3.1.33). Catalysed by protochlorophyllide reductase: 140960355, 140976741, 140979385, 140980441.
Protochlorophyllide <=> Divinylprotochlorophyllide. Divinylprotochlorophyllide + NADPH + H+ <=> Protochlorophyllide + NADP+ (R06896, EC 1.3.1.75). Catalysed by divinyl chlorophyllide a 8-vinyl-reductase: 140985127.
Chlorophyllide <=> Chlorophyll a. Chlorophyllide + Phytyl diphosphate <=> Chlorophyll a + Diphosphate (R06284, EC 2.5.1.62). Catalysed by chlorophyll/bacteriochlorophyll a synthase: 140969084, 140977777.
Chlorophyllide <=> 7(1)-Hydroxychlorophyllide a. Chlorophyllide + Oxygen + NADPH + H+ <=> 7(1)-Hydroxychlorophyllide a + H2O + NADP+ (R08203, EC 1.14.13.122). Catalysed by chlorophyllide a oxygenase: 140961915, 140971625.
7(1)-Hydroxychlorophyllide a <=> Chlorophyllide b. 7(1)-Hydroxychlorophyllide a + Oxygen + NADPH + H+ <=> Chlorophyllide b + 2 H2O + NADP+ (R08204, EC 1.14.13.122). Catalysed by chlorophyllide a oxygenase: 140961915, 140971625.
Chlorophyllide b <=> Chlorophyll b. Chlorophyllide b + Phytyl diphosphate <=> Chlorophyll b + Diphosphate (R09067, EC 2.5.1.62). Catalysed by chlorophyll/bacteriochlorophyll a synthase: 140969084, 140977777.
Chlorophyll b <=> 7(1)-Hydroxychlorophyll a. 7(1)-Hydroxychlorophyll a + NAD+ <=> Chlorophyll b + NADH + H+ (R09069, EC 1.1.1.294). Catalysed by chlorophyll(ide) b reductase: 140961205, 140965755.
7(1)-Hydroxychlorophyll a <=> Chlorophyll a. 7(1)-Hydroxychlorophyll a + 2 Reduced ferredoxin + 2 H+ <=> Chlorophyll a + 2 Oxidized ferredoxin + H2O (R09071, EC 1.17.7.2). Catalysed by 7-hydroxymethyl chlorophyll a reductase: 140963608.
Chlorophyll b <=> 7(1)-Hydroxychlorophyll a. 7(1)-Hydroxychlorophyll a + NADP+ <=> Chlorophyll b + NADPH + H+ (R09070, EC 1.1.1.294). Catalysed by chlorophyll(ide) b reductase: 140961205, 140965755.
7(1)-Hydroxychlorophyllide a <=> Chlorophyllide b. 7(1)-Hydroxychlorophyllide a + NAD+ <=> Chlorophyllide b + NADH + H+ (R08914, EC 1.1.1.294). Catalysed by chlorophyll(ide) b reductase: 140961205, 140965755.
7(1)-Hydroxychlorophyllide a <=> Chlorophyllide b. 7(1)-Hydroxychlorophyllide a + NADP+ <=> Chlorophyllide b + NADPH + H+ (R08915, EC 1.1.1.294). Catalysed by chlorophyll(ide) b reductase: 140961205, 140965755.
Pheophorbide a <=> Red chlorophyll catabolite. Pheophorbide a + 2 Reduced ferredoxin + 2 H+ + Oxygen <=> Red chlorophyll catabolite + 2 Oxidized ferredoxin (R08921, EC 1.14.15.17). Catalysed by pheophorbide a oxygenase: 140957267, 140973140.
Bacteriochlorophyllide a <=> Geranylgeranyl bacteriochlorophyllide a. Geranylgeranyl diphosphate + Bacteriochlorophyllide a <=> Geranylgeranyl bacteriochlorophyllide a + Diphosphate (R11514, EC 2.5.1.133). Catalysed by chlorophyll/bacteriochlorophyll a synthase: 140969084, 140977777.
Divinyl chlorophyllide a <=> Divinylprotochlorophyllide. Divinyl chlorophyllide a + NADP+ <=> Divinylprotochlorophyllide + NADPH + H+ (R06286, EC 1.3.1.33). Catalysed by protochlorophyllide reductase: 140960355, 140976741, 140979385, 140980441.
Leucocyanidin <=> Taxifolin. Leucocyanidin + NADP+ <=> Taxifolin + NADPH + H+ (R03636, EC 1.1.1.219). Catalysed by bifunctional dihydroflavonol 4-reductase/flavanone 4-reductase: 140974078.
Leucodelphinidin <=> Dihydromyricetin. Leucodelphinidin + NADP+ <=> Dihydromyricetin + NADPH + H+ (R05038, EC 1.1.1.219). Catalysed by bifunctional dihydroflavonol 4-reductase/flavanone 4-reductase: 140974078.
Lathosterol <=> 7-Dehydrocholesterol. Lathosterol + 2 Ferrocytochrome b5 + Oxygen + 2 H+ <=> 7-Dehydrocholesterol + 2 Ferricytochrome b5 + 2 H2O (R07215, EC 1.14.19.20). Catalysed by Delta7-sterol 5-desaturase: 140964932.
1,7-Dimethylxanthine <=> 1,7-Dimethyluric acid. 1,7-Dimethylxanthine + Oxygen + H2O <=> 1,7-Dimethyluric acid + Hydrogen peroxide (R07977, EC 1.17.3.2). Catalysed by xanthine dehydrogenase/oxidase: 140958535.
(+)-Borneol <=> (+)-Camphor. (+)-Borneol + NAD+ <=> (+)-Camphor + NADH + H+ (R02944, EC 1.1.1.198). Catalysed by (+)-borneol dehydrogenase: 140960923, 140971788.
Long-chain aldehyde <=> Alkane. Long-chain aldehyde <=> Alkane + CO (R09466, EC 4.1.99.5). Catalysed by aldehyde decarbonylase: 140957669, 140960212, 140965644, 140972812, 140978338.
(+)-Secoisolariciresinol <=> (-)-Lariciresinol. (+)-Secoisolariciresinol + NADP+ <=> (-)-Lariciresinol + NADPH + H+ (R10228, EC 1.23.1.4). Catalysed by pinoresinol/lariciresinol reductase: 140968241.
(-)-Lariciresinol <=> (-)-Pinoresinol. (-)-Lariciresinol + NADP+ <=> (-)-Pinoresinol + NADPH + H+ (R10227, EC 1.23.1.3). Catalysed by pinoresinol/lariciresinol reductase: 140968241.
(2E,6E)-Farnesol <=> 2-trans,6-trans-Farnesal. (2E,6E)-Farnesol + NAD+ <=> 2-trans,6-trans-Farnesal + NADH + H+ (R10412, EC 1.1.1.354). Catalysed by NAD+-dependent farnesol dehydrogenase: 140968694.
Very-long-chain (3R)-3-hydroxyacyl-CoA <=> Very-long-chain 3-oxoacyl-CoA. Very-long-chain (3R)-3-hydroxyacyl-CoA + NADP+ <=> Very-long-chain 3-oxoacyl-CoA + NADPH + H+ (R10826, EC 1.1.1.330). Catalysed by 17beta-estradiol 17-dehydrogenase / very-long-chain 3-oxoacyl-CoA reductase: 140970768.
Very-long-chain (3R)-3-hydroxyacyl-CoA <=> Very-long-chain trans-2,3-dehydroacyl-CoA. Very-long-chain (3R)-3-hydroxyacyl-CoA <=> Very-long-chain trans-2,3-dehydroacyl-CoA + H2O (R10827, EC 4.2.1.134). Catalysed by very-long-chain (3R)-3-hydroxyacyl-CoA dehydratase: 140958281, 140985536.
Very-long-chain trans-2,3-dehydroacyl-CoA <=> Very-long-chain acyl-CoA. Very-long-chain acyl-CoA + NADP+ <=> Very-long-chain trans-2,3-dehydroacyl-CoA + NADPH + H+ (R10828, EC 1.3.1.93). Catalysed by very-long-chain enoyl-CoA reductase: 140983347, 140989339.
Bacteriochlorophyll a <=> Geranylgeranyl bacteriochlorophyllide a. Bacteriochlorophyll a + 3 NADP+ <=> Geranylgeranyl bacteriochlorophyllide a + 3 NADPH + 3 H+ (R11226, EC 1.3.1.111). Catalysed by geranylgeranyl diphosphate/geranylgeranyl-bacteriochlorophyllide a reductase: 140972896.
Dihydro-4-coumaroyl-CoA <=> Phloretin. Dihydro-4-coumaroyl-CoA + 3 Malonyl-CoA <=> Phloretin + 4 CoA + 3 CO2 (R12117, EC 2.3.1.74). Catalysed by chalcone synthase: 140960690, 140984048, 140989058.
9-Hydroxy-12-oxo-10(E),15(Z)-octadecadienoic acid <=> 9-Hydroxy-12-oxo-15(Z)-octadecenoic acid. 9-Hydroxy-12-oxo-10(E),15(Z)-octadecadienoic acid + NADPH + H+ <=> 9-Hydroxy-12-oxo-15(Z)-octadecenoic acid + NADP+ (R12141, EC 1.3.1.-). Catalysed by chloroplastic oxoene reductase: 140958237.
Links (11R)-Carlactonoic acid and (11R)-Methyl carlactonoate. (11R)-Carlactonoic acid + S-Adenosyl-L-methionine <=> (11R)-Methyl carlactonoate + S-Adenosyl-L-homocysteine (R13561, EC 2.1.1.-). Catalysed by carlactonoate methyltransferase: 140980246.
UDP-glucose <=> D-Glucose 1-phosphate. UDP-glucose + H2O <=> UMP + D-Glucose 1-phosphate (R00287, EC 3.6.1.9). Catalysed by ectonucleotide pyrophosphatase/phosphodiesterase family member 1/3: 140971435.
UDP-glucose <=> D-Glucose 1-phosphate. UTP + D-Glucose 1-phosphate <=> Diphosphate + UDP-glucose (R00289, EC 2.7.7.64, 2.7.7.9). Catalysed by UTP--glucose-1-phosphate uridylyltransferase: 140963895, 140975797; UDP-sugar pyrophosphorylase: 140975141, 140989960.
UDP-glucose <=> Amylose. UDP-glucose + Amylose <=> UDP + Amylose (R00292, EC 2.4.1.242). Catalysed by granule-bound starch synthase: 140968485.
D-Fructose <=> D-Fructose 6-phosphate. ATP + D-Fructose <=> ADP + D-Fructose 6-phosphate (R00760, EC 2.7.1.1, 2.7.1.4). Catalysed by hexokinase: 140978287, 140980552, 140983226, 140986272; fructokinase: 140967511, 140974513, 140978471, 140983625.
UDP-glucose <=> Sucrose 6'-phosphate. UDP-glucose + D-Fructose 6-phosphate <=> UDP + Sucrose 6'-phosphate (R00766, EC 2.4.1.14). Catalysed by sucrose-phosphate synthase: 140961195, 140961428, 140984042, 140991410.
Sucrose 6'-phosphate <=> Sucrose. Sucrose 6'-phosphate + H2O <=> Sucrose + Orthophosphate (R00805, EC 3.1.3.24). Catalysed by sucrose-6-phosphatase: 140960451, 140977298.
Sucrose <=> D-Fructose. Sucrose + H2O <=> D-Fructose + D-Glucose (R00801, EC 3.2.1.26). Catalysed by beta-fructofuranosidase: 140985698; beta-fructofuranosidase: 140956599, 140960835, 140962874, 140963678, 140969111, 140970217, 140970754, 140971664, 140973158, 140982859, 140982871, 140989863, 140989972.
Sucrose <=> UDP-glucose. UDP-glucose + D-Fructose <=> UDP + Sucrose (R00806, EC 2.4.1.13). Catalysed by sucrose synthase: 140960226, 140963667, 140973329, 140977331, 140989235.
UDP-glucose <=> alpha,alpha'-Trehalose 6-phosphate. UDP-glucose + alpha-D-Glucose 6-phosphate <=> UDP + alpha,alpha'-Trehalose 6-phosphate (R02737, EC 2.4.1.15). Catalysed by trehalose 6-phosphate synthase/phosphatase: 140958401, 140959655, 140964345, 140976365, 140976772, 140979242, 140979369, 140982257, 140983061, 140987532, 140989320, 140989793, 140991508.
alpha,alpha'-Trehalose 6-phosphate <=> alpha,alpha-Trehalose. alpha,alpha'-Trehalose 6-phosphate + H2O <=> alpha,alpha-Trehalose + Orthophosphate (R02778, EC 3.1.3.12). Catalysed by trehalose 6-phosphate phosphatase: 140973830, 140982845, 140985802, 140989540; trehalose 6-phosphate synthase/phosphatase: 140958401, 140959655, 140964345, 140976365, 140976772, 140979242, 140979369, 140982257, 140983061, 140987532, 140989320, 140989793, 140991508.
Links UDP-glucose and UDP-6-sulfoquinovose. UDP-glucose + Sulfite <=> UDP-6-sulfoquinovose + H2O (R05775, EC 3.13.1.1). Catalysed by UDP-sulfoquinovose synthase: 140984800.
(S)-3-Methyl-2-oxopentanoic acid + Enzyme N6-(lipoyl)lysine <=> [Dihydrolipoyllysine-residue (2-methylpropanoyl)transferase] S-(2-methylbutanoyl)dihydrolipoyllysine + CO2 (R04225, EC 1.2.4.4). Catalysed by 2-oxoisovalerate dehydrogenase E1 component subunit alpha: 140976307, 140983267, 140990390; 2-oxoisovalerate dehydrogenase E1 component subunit beta: 140981761.
Prephytoene diphosphate <=> all-trans-Phytoene + Diphosphate (R07270, EC 2.5.1.32). Catalysed by 15-cis-phytoene synthase: 140962906, 140970946, 140991244.
Episterol + 2 Ferrocytochrome b5 + Oxygen + 2 H+ <=> 5,7,24(28)-Ergostatrienol + 2 Ferricytochrome b5 + 2 H2O (R07505). Catalysed by Delta7-sterol 5-desaturase: 140964932.
Enzyme N6-(dihydrolipoyl)lysine + NAD+ <=> Enzyme N6-(lipoyl)lysine + NADH + H+ (R07618, EC 1.8.1.4). Catalysed by dihydrolipoyl dehydrogenase: 140961397, 140966949, 140987959.

## Other genes on the map
140979007: pyruvate, phosphate dikinase 2-like [K01006; EC 2.7.9.1]
140980520: pyruvate, phosphate dikinase, chloroplastic isoform X1 [K01006; EC 2.7.9.1]
140961921: pyruvate decarboxylase 1-like [K01568; EC 4.1.1.1]
140967488: pyruvate decarboxylase 1-like [K01568; EC 4.1.1.1]
140971693: pyruvate decarboxylase 1 [K01568; EC 4.1.1.1]
140978694: N-carbamoylputrescine amidase [K12251; EC 3.5.1.53]
140979844: carlactone C-19 oxidase [K20771; EC 1.14.-.-]

## Modules complete in this genome
Lysine biosynthesis, DAP aminotransferase pathway, aspartate => lysine (M00527)
Valine/isoleucine biosynthesis, pyruvate => valine / 2-oxobutanoate => isoleucine (M00019)
Cysteine biosynthesis, serine => cysteine (M00021)
Ethylene biosynthesis, methionine => ethylene (M00368)
C10-C20 isoprenoid biosynthesis, bacteria (M00364)
C10-C20 isoprenoid biosynthesis, plants (M00366)
Flavanone biosynthesis, phenylalanine => naringenin (M00137)
Glyoxylate cycle (M00012)
Ascorbate biosynthesis, plants, fructose-6P => ascorbate (M00114)
Threonine biosynthesis, aspartate => homoserine => threonine (M00018)
Heme biosynthesis, plants and bacteria, glutamate => heme (M00121)
C5 isoprenoid biosynthesis, mevalonate pathway (M00095)
C5 isoprenoid biosynthesis, non-mevalonate pathway (M00096)
Phytosterol biosynthesis, squalene 2,3-epoxide => campesterol/sitosterol (M00917)
Gibberellin A4/A1 biosynthesis, plants, GA12/GA53 => GA4/GA1 (M00928)
Lutein biosynthesis, plants, lycopene => lutein (M01040)
Zeaxanthin biosynthesis, lycopene => beta-carotene => zeaxanthin (M01045)
